Glycerophospholipid metabolism in an organism or community that the file does not name
Subsystem of SRR9220139.asm1 (Gibbons-Lab/2021_microbiome_course_data), a genome-scale metabolic model of an organism or community that the file does not name. It holds 161 reactions and 29 genes.
The model file names no subsystems; reactions are grouped by the subsystem or pathway that their identifiers have in BiGG, VMH, KEGG or MetaCyc, so a group may be only a fragment of its pathway.

1. 2 acyl acyl carrier protein glycerophospho glycerol acyltransferase  n C160
   2-Acyl-sn-glycero-3-phosphoglycerol (n-C16:1) + Cis-hexadec-9-enoyl-[acyl-carrier protein] (n-C16:1) → Acyl carrier protein + Phosphatidylglycerol (dihexadec-9-enoyl, n-C16:1)  (cytosol)
   Genes: k141_262_38

2. 2 acyl acyl carrier protein glycerophospho glycerol acyltransferase  n C160
   2-Acyl-sn-glycero-3-phosphoethanolamine (n-C16:1) + Cis-hexadec-9-enoyl-[acyl-carrier protein] (n-C16:1) → Acyl carrier protein + Phosphatidylethanolamine (dihexadec-9enoyl, n-C16:1)  (cytosol)
   Genes: k141_262_38

3. 2-acyl-glycerophospho-ethanolamine acyltransferase (n-C14:0)
   2-Acyl-sn-glycero-3-phosphoethanolamine (n-C14:0) + ATP + Tetradecanoate (n-C14:0) → AMP + Phosphatidylethanolamine (ditetradecanoyl, n-C14:0) + Diphosphate  (cytosol)
   Genes: k141_262_37

4. 2-acyl-glycerophospho-ethanolamine acyltransferase (n-C16:0), EC 2.3.1.40
   2-Acyl-sn-glycero-3-phosphoethanolamine (n-C16:0) + ATP + Hexadecanoate (n-C16:0) → AMP + Phosphatidylethanolamine (dihexadecanoyl, n-C16:0) + Diphosphate  (cytosol)
   Genes: k141_262_37

5. 2-acyl-glycerophospho-ethanolamine acyltransferase (n-C18:0), EC 2.3.1.40
   2-Acyl-sn-glycero-3-phosphoethanolamine (n-C18:0) + ATP + Octadecanoate (n-C18:0) → AMP + Phosphatidylethanolamine (dioctadecanoyl, n-C18:0) + Diphosphate  (cytosol)
   Genes: k141_262_37

6. 2-acyl-glycerophospho-ethanolamine acyltransferase (n-C18:1)
   2-Acyl-sn-glycero-3-phosphoethanolamine (n-C18:1) + ATP + Octadecenoate (n-C18:1) → AMP + Phosphatidylethanolamine (dioctadec-11-enoyl, n-C18:1) + Diphosphate  (cytosol)
   Genes: k141_262_37

7. 2-acyl-glycerophospho-glycerol acyltransferase (n-C14:0)
   2-Acyl-sn-glycero-3-phosphoglycerol (n-C14:0) + ATP + Tetradecanoate (n-C14:0) → AMP + Phosphatidylglycerol (ditetradecanoyl, n-C14:0) + Diphosphate  (cytosol)
   Genes: k141_262_37

8. 2-acyl-glycerophospho-glycerol acyltransferase (n-C16:0)
   2-Acyl-sn-glycero-3-phosphoglycerol (n-C16:0) + ATP + Hexadecanoate (n-C16:0) → AMP + Phosphatidylglycerol (dihexadecanoyl, n-C16:0) + Diphosphate  (cytosol)
   Genes: k141_262_37

9. 2-acyl-glycerophospho-glycerol acyltransferase (n-C18:0)
   2-Acyl-sn-glycero-3-phosphoglycerol (n-C18:0) + ATP + Octadecanoate (n-C18:0) → AMP + Phosphatidylglycerol (dioctadecanoyl, n-C18:0) + Diphosphate  (cytosol)
   Genes: k141_262_37

10. 2-acyl-glycerophospho-glycerol acyltransferase (n-C18:1)
   2-Acyl-sn-glycero-3-phosphoglycerol (n-C18:1) + ATP + Octadecenoate (n-C18:1) → AMP + Phosphatidylglycerol (dioctadec-11-enoyl, n-C18:1) + Diphosphate  (cytosol)
   Genes: k141_262_37

11. Acyl-(acyl carrier protein):phosphate acyltransferase (C12:0)
   Dodecanoyl-ACP (n-C12:0ACP) + H+ + Phosphate → Acyl carrier protein + Dodecanoly-phosphate (n-C12:0)  (cytosol)
   Genes: k141_226_55 or (k141_226_51 and k141_226_55)

12. Acyl-phosphate:glycerol-3-phosphate acyltransferase (C12:0)
   Dodecanoly-phosphate (n-C12:0) + Glycerol 3-phosphate → 1-dodecanoyl-sn-glycerol 3-phosphate + H+ + Phosphate  (cytosol)
   Genes: k141_55_20

13. 1-tetradecanoyl-sn-glycerol 3-phosphate O-acyltransferase (n-C12:0), EC 2.3.1.51
   1-dodecanoyl-sn-glycerol 3-phosphate + Dodecanoyl-ACP (n-C12:0ACP) → Acyl carrier protein + 1,2-didodecanoyl-sn-glycerol 3-phosphate  (cytosol)
   Genes: k141_236_2

14. CDP-diacylglycerol synthetase (n-C12:0), EC 2.7.7.41
   CTP + H+ + 1,2-didodecanoyl-sn-glycerol 3-phosphate → CDP-1,2-didodecanoylglycerol + Diphosphate  (cytosol)
   Genes: k141_30_41 or k141_4_3

15. CDP-Diacylglycerol pyrophostatase (n-C12:0), EC 3.6.1.26
   CDP-1,2-didodecanoylglycerol + H2O → CMP + 2 H+ + 1,2-didodecanoyl-sn-glycerol 3-phosphate  (cytosol)
   Genes: k141_76_20

16. Phosphatidate phosphatase (n-C12:0)
   H2O + 1,2-didodecanoyl-sn-glycerol 3-phosphate → 1,2-Diacyl-sn-glycerol (didodecanoyl, n-C12:0) + Phosphate  (cytosol)
   Genes: k141_224_24

17. Diacylglycerol kinase (n-C12:0)
   1,2-Diacyl-sn-glycerol (didodecanoyl, n-C12:0) + ATP → ADP + H+ + 1,2-didodecanoyl-sn-glycerol 3-phosphate  (cytosol)
   Genes: k141_239_18

18. Phosphatidylglycerol synthase (n-C12:0), EC 2.7.8.5
   CDP-1,2-didodecanoylglycerol + Glycerol 3-phosphate → CMP + H+ + Phosphatidylglycerophosphate (didodecanoyl, n-C12:0)  (cytosol)
   Genes: k141_118_214

19. Phosphatidylglycerol phosphate phosphatase (n-C14:0), EC 3.1.3.27
   H2O + Phosphatidylglycerophosphate (didodecanoyl, n-C12:0) → Phosphatidylglycerol (didodecanoyl, n-C12:0) + Phosphate  (cytosol)
   Genes: k141_188_8 or k141_224_24

20. Phosphatidylserine syntase (n-C12:0), EC 2.7.8.8
   CDP-1,2-didodecanoylglycerol + L-Serine → CMP + H+ + Phosphatidylserine (didodecanoyl, n-C12:0)  (cytosol)
   Genes: k141_264_66

21. Phosphatidylserine decarboxylase (n-C12:0), EC 4.1.1.65
   H+ + Phosphatidylserine (didodecanoyl, n-C12:0) → CO2 + Phosphatidylethanolamine (didodecanoyl, n-C12:0)  (cytosol)
   Genes: k141_57_41

22. Acylphosphatase (C12:0)
   Dodecanoly-phosphate (n-C12:0) + H2O → Dodecanoate (n-C12:0) + 2 H+ + Phosphate  (cytosol)
   Genes: k141_226_158

23. 2-acyl-glycerophospho-ethanolamine acyltransferase (n-C12:0)
   2-Acyl-sn-glycero-3-phosphoethanolamine (n-C12:0) + ATP + Dodecanoate (n-C12:0) → AMP + Phosphatidylethanolamine (didodecanoyl, n-C12:0) + Diphosphate  (cytosol)
   Genes: k141_262_37

24. 2-acyl-glycerophospho-glycerol acyltransferase (n-C12:0)
   2-Acyl-sn-glycero-3-phosphoglycerol (n-C12:0) + ATP + Dodecanoate (n-C12:0) → AMP + Phosphatidylglycerol (didodecanoyl, n-C12:0) + Diphosphate  (cytosol)
   Genes: k141_262_37

25. Acyl-(acyl carrier protein):phosphate acyltransferase (C14:1)
   H+ + Phosphate + Cis-tetradec-7-enoyl-[acyl-carrier protein] (n-C14:1) → Acyl carrier protein + Tetradecanoyl-phosphate (n-C14:1)  (cytosol)
   Genes: k141_226_55 or (k141_226_51 and k141_226_55)

26. Acyl-phosphate:glycerol-3-phosphate acyltransferase (C14:1)
   Glycerol 3-phosphate + Tetradecanoyl-phosphate (n-C14:1) → 1-tetradec-7-enoyl-sn-glycerol 3-phosphate + H+ + Phosphate  (cytosol)
   Genes: k141_55_20

27. 1-tetradec-7-enoyl-sn-glycerol 3-phosphate O-acyltransferase (n-C14:1), EC 2.3.1.51
   1-tetradec-7-enoyl-sn-glycerol 3-phosphate + Cis-tetradec-7-enoyl-[acyl-carrier protein] (n-C14:1) → Acyl carrier protein + 1,2-ditetradec-7-enoyl-sn-glycerol 3-phosphate  (cytosol)
   Genes: k141_236_2

28. CDP-diacylglycerol synthetase (n-C14:1), EC 2.7.7.41
   CTP + H+ + 1,2-ditetradec-7-enoyl-sn-glycerol 3-phosphate → CDP-1,2-ditetradec-7-enoylglycerol + Diphosphate  (cytosol)
   Genes: k141_30_41 or k141_4_3

29. CDP-Diacylglycerol pyrophostatase (n-C14:1), EC 3.6.1.26
   CDP-1,2-ditetradec-7-enoylglycerol + H2O → CMP + 2 H+ + 1,2-ditetradec-7-enoyl-sn-glycerol 3-phosphate  (cytosol)
   Genes: k141_76_20

30. Phosphatidate phosphatase (n-C14:1)
   H2O + 1,2-ditetradec-7-enoyl-sn-glycerol 3-phosphate → 1,2-Diacyl-sn-glycerol (ditetradec-7-enoyl, n-C14:1) + Phosphate  (cytosol)
   Genes: k141_224_24

31. Diacylglycerol kinase (n-C14:1)
   1,2-Diacyl-sn-glycerol (ditetradec-7-enoyl, n-C14:1) + ATP → ADP + H+ + 1,2-ditetradec-7-enoyl-sn-glycerol 3-phosphate  (cytosol)
   Genes: k141_239_18

32. Phosphatidylglycerol synthase (n-C14:1)
   CDP-1,2-ditetradec-7-enoylglycerol + Glycerol 3-phosphate → CMP + H+ + Phosphatidylglycerophosphate (ditetradec-7-enoyl, n-C14:1)  (cytosol)
   Genes: k141_118_214

33. Phosphatidylglycerol phosphate phosphatase (n-C14:1)
   H2O + Phosphatidylglycerophosphate (ditetradec-7-enoyl, n-C14:1) → Phosphatidylglycerol (ditetradec-7-enoyl, n-C14:1) + Phosphate  (cytosol)
   Genes: k141_188_8 or k141_224_24

34. Phosphatidylserine syntase (n-C14:1)
   CDP-1,2-ditetradec-7-enoylglycerol + L-Serine → CMP + H+ + Phosphatidylserine (ditetradec-7-enoyl, n-C14:1)  (cytosol)
   Genes: k141_264_66

35. Phosphatidylserine decarboxylase (n-C14:1)
   H+ + Phosphatidylserine (ditetradec-7-enoyl, n-C14:1) → CO2 + Phosphatidylethanolamine (ditetradec-7-enoyl, n-C14:1)  (cytosol)
   Genes: k141_57_41

36. Acylphosphatase (C14:1)
   H2O + Tetradecanoyl-phosphate (n-C14:1) → 2 H+ + Phosphate + Tetradecenoate (n-C14:1)  (cytosol)
   Genes: k141_226_158

37. 2-acyl-glycerophospho-ethanolamine acyltransferase (n-C14:1)
   2-Acyl-sn-glycero-3-phosphoethanolamine (n-C14:1) + ATP + Tetradecenoate (n-C14:1) → AMP + Phosphatidylethanolamine (ditetradec-7-enoyl, n-C14:1) + Diphosphate  (cytosol)
   Genes: k141_262_37

38. 2-acyl-glycerophospho-glycerol acyltransferase (n-C14:1)
   2-Acyl-sn-glycero-3-phosphoglycerol (n-C14:1) + ATP + Tetradecenoate (n-C14:1) → AMP + Phosphatidylglycerol (ditetradec-7-enoyl, n-C14:1) + Diphosphate  (cytosol)
   Genes: k141_262_37

39. Acyl-(acyl carrier protein):phosphate acyltransferase (C16:1)
   H+ + Cis-hexadec-9-enoyl-[acyl-carrier protein] (n-C16:1) + Phosphate → Acyl carrier protein + Hexadecanoyl-phosphate (n-C16:1)  (cytosol)
   Genes: k141_226_55 or (k141_226_51 and k141_226_55)

40. Acyl-phosphate:glycerol-3-phosphate acyltransferase (C16:1)
   Glycerol 3-phosphate + Hexadecanoyl-phosphate (n-C16:1) → 1-hexadec-9-enoyl-sn-glycerol 3-phosphate + H+ + Phosphate  (cytosol)
   Genes: k141_55_20

41. 1-hexadec-7-enoyl-sn-glycerol 3-phosphate O-acyltransferase (n-C16:1), EC 2.3.1.51
   1-hexadec-9-enoyl-sn-glycerol 3-phosphate + Cis-hexadec-9-enoyl-[acyl-carrier protein] (n-C16:1) → Acyl carrier protein + 1,2-dihexadec-9-enoyl-sn-glycerol 3-phosphate  (cytosol)
   Genes: k141_236_2

42. CDP-diacylglycerol synthetase (n-C16:1), EC 2.7.7.41
   CTP + H+ + 1,2-dihexadec-9-enoyl-sn-glycerol 3-phosphate → CDP-1,2-dihexadec-9-enoylglycerol + Diphosphate  (cytosol)
   Genes: k141_30_41 or k141_4_3

43. CDP-Diacylglycerol pyrophostatase (n-C16:1), EC 3.6.1.26
   CDP-1,2-dihexadec-9-enoylglycerol + H2O → CMP + 2 H+ + 1,2-dihexadec-9-enoyl-sn-glycerol 3-phosphate  (cytosol)
   Genes: k141_76_20

44. Phosphatidate phosphatase (n-C16:1)
   H2O + 1,2-dihexadec-9-enoyl-sn-glycerol 3-phosphate → 1,2-Diacyl-sn-glycerol (dihexadec-9-enoyl, n-C16:1) + Phosphate  (cytosol)
   Genes: k141_224_24

45. Diacylglycerol kinase (n-C16:1)
   1,2-Diacyl-sn-glycerol (dihexadec-9-enoyl, n-C16:1) + ATP → ADP + H+ + 1,2-dihexadec-9-enoyl-sn-glycerol 3-phosphate  (cytosol)
   Genes: k141_239_18

46. Phosphatidylglycerol synthase (n-C16:1), EC 2.7.8.5
   CDP-1,2-dihexadec-9-enoylglycerol + Glycerol 3-phosphate → CMP + H+ + Phosphatidylglycerophosphate (dihexadec-9-enoyl, n-C16:1)  (cytosol)
   Genes: k141_118_214

47. Phosphatidylglycerol phosphate phosphatase (n-C16:1), EC 3.1.3.27
   H2O + Phosphatidylglycerophosphate (dihexadec-9-enoyl, n-C16:1) → Phosphatidylglycerol (dihexadec-9-enoyl, n-C16:1) + Phosphate  (cytosol)
   Genes: k141_188_8 or k141_224_24

48. Phosphatidylserine syntase (n-C16:1), EC 2.7.8.8
   CDP-1,2-dihexadec-9-enoylglycerol + L-Serine → CMP + H+ + Phosphatidylserine (dihexadec-9-enoyl, n-C16:1)  (cytosol)
   Genes: k141_264_66

49. Phosphatidylserine decarboxylase (n-C16:1), EC 4.1.1.65
   H+ + Phosphatidylserine (dihexadec-9-enoyl, n-C16:1) → CO2 + Phosphatidylethanolamine (dihexadec-9enoyl, n-C16:1)  (cytosol)
   Genes: k141_57_41

50. Acylphosphatase (C16:1)
   H2O + Hexadecanoyl-phosphate (n-C16:1) → 2 H+ + Hexadecenoate (n-C16:1) + Phosphate  (cytosol)
   Genes: k141_226_158

51. 2-acyl-glycerophospho-ethanolamine acyltransferase (n-C16:1)
   2-Acyl-sn-glycero-3-phosphoethanolamine (n-C16:1) + ATP + Hexadecenoate (n-C16:1) → AMP + Phosphatidylethanolamine (dihexadec-9enoyl, n-C16:1) + Diphosphate  (cytosol)
   Genes: k141_262_37

52. 2-acyl-glycerophospho-glycerol acyltransferase (n-C16:1)
   2-Acyl-sn-glycero-3-phosphoglycerol (n-C16:1) + ATP + Hexadecenoate (n-C16:1) → AMP + Phosphatidylglycerol (dihexadec-9-enoyl, n-C16:1) + Diphosphate  (cytosol)
   Genes: k141_262_37

53. Aldose reductase (acetol)
   Acetol cytosol + H+ + Nicotinamide adenine dinucleotide - reduced → (R)-Propane-1,2-diol + Nicotinamide adenine dinucleotide  (cytosol)
   Genes: k141_76_51

54. Glycerophosphodiester phosphodiesterase (Glycerophosphocholine), EC 3.1.4.2, 3.1.4.46
   Sn-Glycero-3-phosphocholine + H2O → Choline + Glycerol 3-phosphate + H+  (cytosol)
   Genes: k141_153_54 or k141_218_107

55. Glycerol-3-phosphate acyltransferase (C12:0), EC 2.3.1.15
   Dodecanoyl-ACP (n-C12:0ACP) + Glycerol 3-phosphate → 1-dodecanoyl-sn-glycerol 3-phosphate + Acyl carrier protein  (cytosol)
   Genes: k141_226_55 or k141_239_17 or (k141_226_51 and k141_239_17)

56. Glycerol-3-phosphate acyltransferase (C14:1), EC 2.3.1.15
   Glycerol 3-phosphate + Cis-tetradec-7-enoyl-[acyl-carrier protein] (n-C14:1) → 1-tetradec-7-enoyl-sn-glycerol 3-phosphate + Acyl carrier protein  (cytosol)
   Genes: k141_239_17 or (k141_226_51 and k141_239_17)

57. Glycerol-3-phosphate acyltransferase (C16:1), EC 2.3.1.15
   Glycerol 3-phosphate + Cis-hexadec-9-enoyl-[acyl-carrier protein] (n-C16:1) → 1-hexadec-9-enoyl-sn-glycerol 3-phosphate + Acyl carrier protein  (cytosol)
   Genes: k141_226_55 or k141_239_17 or (k141_226_51 and k141_239_17)

58. Glycerol 3 phosphate dehydrogenase  NAD, EC 1.1.1.8, 1.1.1.94
   Dihydroxyacetone phosphate + H+ + Nicotinamide adenine dinucleotide - reduced ⇌ Glycerol 3-phosphate + Nicotinamide adenine dinucleotide  (cytosol)
   Genes: k141_95_7

59. Glycerol 3 phosphate dehydrogenase  menaquinone 7
   Glycerol 3-phosphate + Menaquinone 7 → Dihydroxyacetone phosphate + Menaquinol 7  (cytosol)
   Genes: k141_218_83

60. Phosphatidylglycerol synthase (n-C14:0)
   CDP-1,2-ditetradecanoylglycerol + Glycerol 3-phosphate → CMP + H+ + Phosphatidylglycerophosphate (ditetradecanoyl, n-C14:0)  (cytosol)
   Genes: k141_118_214

61. Phosphatidylglycerol phosphate phosphatase (n-C14:0)
   H2O + Phosphatidylglycerophosphate (ditetradecanoyl, n-C14:0) → Phosphatidylglycerol (ditetradecanoyl, n-C14:0) + Phosphate  (cytosol)
   Genes: k141_188_8 or k141_224_24

62. Phosphatidylglycerol synthase (n-C16:0), EC 2.7.8.5
   CDP-1,2-dihexadecanoylglycerol + Glycerol 3-phosphate → CMP + H+ + Phosphatidylglycerophosphate (dihexadecanoyl, n-C16:0)  (cytosol)
   Genes: k141_118_214

63. Phosphatidylglycerol phosphate phosphatase (n-C16:0), EC 3.1.3.27
   H2O + Phosphatidylglycerophosphate (dihexadecanoyl, n-C16:0) → Phosphatidylglycerol (dihexadecanoyl, n-C16:0) + Phosphate  (cytosol)
   Genes: k141_188_8 or k141_224_24

64. Phosphatidylglycerol synthase (n-C18:0), EC 2.7.8.5
   CDP-1,2-dioctadecanoylglycerol + Glycerol 3-phosphate → CMP + H+ + Phosphatidylglycerophosphate (dioctadecanoyl, n-C18:0)  (cytosol)
   Genes: k141_118_214

65. Phosphatidylglycerol phosphate phosphatase (n-C18:0), EC 3.1.3.27
   H2O + Phosphatidylglycerophosphate (dioctadecanoyl, n-C18:0) → Phosphatidylglycerol (dioctadecanoyl, n-C18:0) + Phosphate  (cytosol)
   Genes: k141_188_8 or k141_224_24

66. Phosphatidylglycerol synthase (n-C18:1), EC 2.7.8.5
   CDP-1,2-dioctadec-11-enoylglycerol + Glycerol 3-phosphate → CMP + H+ + Phosphatidylglycerophosphate (dioctadec-11-enoyl, n-C18:1)  (cytosol)
   Genes: k141_118_214

67. Phosphatidylglycerol phosphate phosphatase (n-C18:1), EC 3.1.3.27
   H2O + Phosphatidylglycerophosphate (dioctadec-11-enoyl, n-C18:1) → Phosphatidylglycerol (dioctadec-11-enoyl, n-C18:1) + Phosphate  (cytosol)
   Genes: k141_188_8 or k141_224_24

68. Glycerophosphodiester phosphodiesterase (Glycerophosphocholine), EC 3.1.4.2, 3.1.4.46
   Sn-Glycero-3-phosphocholine + H2O → Choline + Glycerol 3-phosphate + H+  (periplasm)
   Genes: k141_153_54

69. Glycerophosphodiester phosphodiesterase (Glycerophosphoserine), EC 3.1.4.46
   Glycerophosphoserine + H2O → Glycerol 3-phosphate + H+ + L-Serine  (cytosol)
   Genes: k141_153_54 or k141_218_107

70. Glycerophosphodiester phosphodiesterase (Glycerophosphoserine), EC 3.1.4.46
   Glycerophosphoserine + H2O → Glycerol 3-phosphate + H+ + L-Serine  (periplasm)
   Genes: k141_153_54

71. Glycerophosphodiester phosphodiesterase (Glycerophosphoinositol), EC 3.1.4.44
   Sn-Glycero-3-phospho-1-inositol + H2O → Glycerol 3-phosphate + H+ + Myo-Inositol  (cytosol)
   Genes: k141_153_54 or k141_218_107

72. Glycerophosphodiester phosphodiesterase (Glycerophosphoinositol), EC 3.1.4.44
   Sn-Glycero-3-phospho-1-inositol + H2O → Glycerol 3-phosphate + H+ + Myo-Inositol  (periplasm)
   Genes: k141_153_54

73. Lysophospholipase L2 (2-acylglycerophosphotidate, n-C12:0), EC 3.1.1.5
   2-dodecanoyl-sn-glycerol 3-phosphate + H2O → Dodecanoate (n-C12:0) + Glycerol 3-phosphate + 2 H+  (cytosol)
   Genes: k141_115_57

74. Lysophospholipase L2 (2-acylglycerophosphotidate, n-C14:1), EC 3.1.1.5
   2-tetradec-7-enoyl-sn-glycerol 3-phosphate + H2O → Glycerol 3-phosphate + 2 H+ + Tetradecenoate (n-C14:1)  (cytosol)
   Genes: k141_115_57

75. Lysophospholipase L2 (2-acylglycerophosphotidate, n-C16:1)
   2-hexadec-9-enoyl-sn-glycerol 3-phosphate + H2O → Glycerol 3-phosphate + 2 H+ + Hexadecenoate (n-C16:1)  (cytosol)
   Genes: k141_115_57

76. Lysophospholipase L2 (2-acylglycerophosphoethanolamine, n-C12:0)
   2-Acyl-sn-glycero-3-phosphoethanolamine (n-C12:0) + H2O → Dodecanoate (n-C12:0) + Sn-Glycero-3-phosphoethanolamine + H+  (cytosol)
   Genes: k141_115_57

77. Glycerophosphodiester phosphodiesterase (Glycerophosphoethanolamine), EC 3.1.4.2, 3.1.4.46
   Sn-Glycero-3-phosphoethanolamine + H2O → Ethanolamine + Glycerol 3-phosphate + H+  (cytosol)
   Genes: k141_153_54 or k141_218_107

78. Lysophospholipase L2 (2-acylglycerophosphoethanolamine, n-C14:1)
   2-Acyl-sn-glycero-3-phosphoethanolamine (n-C14:1) + H2O → Sn-Glycero-3-phosphoethanolamine + H+ + Tetradecenoate (n-C14:1)  (cytosol)
   Genes: k141_115_57

79. Lysophospholipase L2 (2-acylglycerophosphoethanolamine, n-C16:1)
   2-Acyl-sn-glycero-3-phosphoethanolamine (n-C16:1) + H2O → Sn-Glycero-3-phosphoethanolamine + H+ + Hexadecenoate (n-C16:1)  (cytosol)
   Genes: k141_115_57

80. Lysophospholipase L2 (2-acylglycerophosphoglycerol, n-C12:0)
   2-Acyl-sn-glycero-3-phosphoglycerol (n-C12:0) + H2O → Dodecanoate (n-C12:0) + Glycerophosphoglycerol + H+  (cytosol)
   Genes: k141_115_57

81. Glycerophosphodiester phosphodiesterase (Glycerophosphoglycerol), EC 3.1.4.46
   Glycerophosphoglycerol + H2O → Glycerol 3-phosphate + Glycerol + H+  (cytosol)
   Genes: k141_153_54 or k141_218_107

82. Lysophospholipase L2 (2-acylglycerophosphoglycerol, n-C14:1)
   2-Acyl-sn-glycero-3-phosphoglycerol (n-C14:1) + H2O → Glycerophosphoglycerol + H+ + Tetradecenoate (n-C14:1)  (cytosol)
   Genes: k141_115_57

83. Lysophospholipase L2 (2-acylglycerophosphoglycerol, n-C16:1)
   2-Acyl-sn-glycero-3-phosphoglycerol (n-C16:1) + H2O → Glycerophosphoglycerol + H+ + Hexadecenoate (n-C16:1)  (cytosol)
   Genes: k141_115_57

84. Phosphatidylglycerol phosphate phosphatase (periplasm, n-C14:0), EC 3.1.3.27
   H2O + Phosphatidylglycerophosphate (didodecanoyl, n-C12:0) → Phosphatidylglycerol (didodecanoyl, n-C12:0) + Phosphate  (periplasm)
   Genes: k141_188_8 or k141_224_24

85. Cardiolipin synthase (periplasmic, n-C12:0)
   2 Phosphatidylglycerol (didodecanoyl, n-C12:0) ⇌ Cardiolipin (tetradodecanoyl, n-C12:0) + Glycerol  (periplasm)
   Genes: k141_111_12 or k141_140_91 or k141_226_99

86. Cardiolipin hydrolase (periplasm, n-C12:0)
   Cardiolipin (tetradodecanoyl, n-C12:0) + H2O → H+ + 1,2-didodecanoyl-sn-glycerol 3-phosphate + Phosphatidylglycerol (didodecanoyl, n-C12:0)  (periplasm)

87. Phospholipase A1 (phosphatidate, n-C12:0) (periplasm), EC 3.1.1.32
   H2O + 1,2-didodecanoyl-sn-glycerol 3-phosphate → 2-dodecanoyl-sn-glycerol 3-phosphate + Dodecanoate (n-C12:0)  (periplasm)
   Genes: k141_115_53

88. Phospholipase A2 (phosphatidate, n-C12:0) (periplasm), EC 3.1.1.4
   H2O + 1,2-didodecanoyl-sn-glycerol 3-phosphate → 1-dodecanoyl-sn-glycerol 3-phosphate + Dodecanoate (n-C12:0) + H+  (periplasm)
   Genes: k141_115_53

89. Lysophospholipase L1 (2-acylglycerophosphotidate, n-C12:0) (periplasm), EC 3.1.1.5
   1-dodecanoyl-sn-glycerol 3-phosphate + H2O → Dodecanoate (n-C12:0) + Glycerol 3-phosphate + H+  (periplasm)
   Genes: k141_210_14

90. Phospholipase A1 (phosphatidylglycerol, n-C12:0) (periplasm)
   H2O + Phosphatidylglycerol (didodecanoyl, n-C12:0) → 2-Acyl-sn-glycero-3-phosphoglycerol (n-C12:0) + Dodecanoate (n-C12:0) + H+  (periplasm)
   Genes: k141_115_53

91. Phospholipase A2 (phosphatidylglycerol, n-C12:0) (periplasm)
   H2O + Phosphatidylglycerol (didodecanoyl, n-C12:0) → 1-Acyl-sn-glycero-3-phosphoglycerol (n-C12:0) + Dodecanoate (n-C12:0) + H+  (periplasm)
   Genes: k141_115_53

92. Lysophospholipase L1 (2-acylglycerophosphoglycerol, n-C12:0) (periplasm)
   1-Acyl-sn-glycero-3-phosphoglycerol (n-C12:0) + H2O → Dodecanoate (n-C12:0) + Glycerophosphoglycerol + H+  (periplasm)
   Genes: k141_210_14

93. Glycerophosphodiester phosphodiesterase (Glycerophosphoglycerol), EC 3.1.4.46
   Glycerophosphoglycerol + H2O → Glycerol 3-phosphate + Glycerol + H+  (periplasm)
   Genes: k141_153_54

94. Cardiolipin synthase (periplasmic, n-C14:0)
   2 Phosphatidylglycerol (ditetradecanoyl, n-C14:0) ⇌ Cardiolipin (tetratetradecanoyl, n-C14:0) + Glycerol  (periplasm)
   Genes: k141_111_12 or k141_140_91 or k141_226_99

95. Cardiolipin hydrolase (periplasm, n-C14:0)
   Cardiolipin (tetratetradecanoyl, n-C14:0) + H2O → H+ + 1,2-ditetradecanoyl-sn-glycerol 3-phosphate + Phosphatidylglycerol (ditetradecanoyl, n-C14:0)  (periplasm)

96. Phosphatidate phosphatase (periplasmic, n-C14:0)
   H2O + 1,2-ditetradecanoyl-sn-glycerol 3-phosphate → 1,2-Diacyl-sn-glycerol (ditetradecanoyl, n-C14:0) + Phosphate  (periplasm)
   Genes: k141_224_24

97. Phospholipase A1 (phosphatidylglycerol, n-C14:0) (periplasm)
   H2O + Phosphatidylglycerol (ditetradecanoyl, n-C14:0) → 2-Acyl-sn-glycero-3-phosphoglycerol (n-C14:0) + H+ + Tetradecanoate (n-C14:0)  (periplasm)
   Genes: k141_115_53

98. Cardiolipin synthase (periplasmic, n-C14:1)
   2 Phosphatidylglycerol (ditetradec-7-enoyl, n-C14:1) ⇌ Cardiolipin (tetratetradec-7-enoyl, n-C14:1) + Glycerol  (periplasm)
   Genes: k141_111_12 or k141_140_91 or k141_226_99

99. Cardiolipin hydrolase (periplasm, n-C14:1)
   Cardiolipin (tetratetradec-7-enoyl, n-C14:1) + H2O → H+ + 1,2-ditetradec-7-enoyl-sn-glycerol 3-phosphate + Phosphatidylglycerol (ditetradec-7-enoyl, n-C14:1)  (periplasm)

100. Phospholipase A1 (phosphatidate, n-C14:1) (periplasm), EC 3.1.1.32
   H2O + 1,2-ditetradec-7-enoyl-sn-glycerol 3-phosphate → 2-tetradec-7-enoyl-sn-glycerol 3-phosphate + Tetradecenoate (n-C14:1)  (periplasm)
   Genes: k141_115_53

101. Phospholipase A2 (phosphatidate, n-C14:1) (periplasm), EC 3.1.1.4
   H2O + 1,2-ditetradec-7-enoyl-sn-glycerol 3-phosphate → 1-tetradec-7-enoyl-sn-glycerol 3-phosphate + H+ + Tetradecenoate (n-C14:1)  (periplasm)
   Genes: k141_115_53

102. Lysophospholipase L1 (2-acylglycerophosphotidate, n-C14:1) (periplasm), EC 3.1.1.5
   1-tetradec-7-enoyl-sn-glycerol 3-phosphate + H2O → Glycerol 3-phosphate + H+ + Tetradecenoate (n-C14:1)  (periplasm)
   Genes: k141_210_14

103. Phospholipase A1 (phosphatidylglycerol, n-C14:1) (periplasm)
   H2O + Phosphatidylglycerol (ditetradec-7-enoyl, n-C14:1) → 2-Acyl-sn-glycero-3-phosphoglycerol (n-C14:1) + H+ + Tetradecenoate (n-C14:1)  (periplasm)
   Genes: k141_115_53

104. Phospholipase A2 (phosphatidylglycerol, n-C14:1) (periplasm)
   H2O + Phosphatidylglycerol (ditetradec-7-enoyl, n-C14:1) → 1-Acyl-sn-glycero-3-phosphoglycerol (n-C14:1) + H+ + Tetradecenoate (n-C14:1)  (periplasm)
   Genes: k141_115_53

105. Lysophospholipase L1 (2-acylglycerophosphoglycerol, n-C14:1) (periplasm)
   1-Acyl-sn-glycero-3-phosphoglycerol (n-C14:1) + H2O → Glycerophosphoglycerol + H+ + Tetradecenoate (n-C14:1)  (periplasm)
   Genes: k141_210_14

106. Cardiolipin synthase (periplasmic, n-C16:0)
   2 Phosphatidylglycerol (dihexadecanoyl, n-C16:0) ⇌ Cardiolipin (tetrahexadecanoyl, n-C16:0) + Glycerol  (periplasm)
   Genes: k141_111_12 or k141_140_91 or k141_226_99

107. Cardiolipin hydrolase (periplasm, n-C16:0)
   Cardiolipin (tetrahexadecanoyl, n-C16:0) + H2O → H+ + 1,2-dihexadecanoyl-sn-glycerol 3-phosphate + Phosphatidylglycerol (dihexadecanoyl, n-C16:0)  (periplasm)

108. Phosphatidate phosphatase (periplasmic, n-C16:0), EC 3.1.3.4
   H2O + 1,2-dihexadecanoyl-sn-glycerol 3-phosphate → 1,2-Diacyl-sn-glycerol (dihexadecanoyl, n-C16:0) + Phosphate  (periplasm)
   Genes: k141_224_24

109. Phospholipase A1 (phosphatidylglycerol, n-C16:0) (periplasm)
   H2O + Phosphatidylglycerol (dihexadecanoyl, n-C16:0) → 2-Acyl-sn-glycero-3-phosphoglycerol (n-C16:0) + H+ + Hexadecanoate (n-C16:0)  (periplasm)
   Genes: k141_115_53

110. Cardiolipin synthase (periplasmic, n-C16:1)
   2 Phosphatidylglycerol (dihexadec-9-enoyl, n-C16:1) ⇌ Cardiolipin (tetrahexadec-9-enoyl, n-C16:1) + Glycerol  (periplasm)
   Genes: k141_111_12 or k141_140_91 or k141_226_99

111. Cardiolipin hydrolase (periplasm, n-C16:1)
   Cardiolipin (tetrahexadec-9-enoyl, n-C16:1) + H2O → H+ + 1,2-dihexadec-9-enoyl-sn-glycerol 3-phosphate + Phosphatidylglycerol (dihexadec-9-enoyl, n-C16:1)  (periplasm)

112. Phospholipase A1 (phosphatidate, n-C16:1) (periplasm)
   H2O + 1,2-dihexadec-9-enoyl-sn-glycerol 3-phosphate → 2-hexadec-9-enoyl-sn-glycerol 3-phosphate + Hexadecenoate (n-C16:1)  (periplasm)
   Genes: k141_115_53

113. Phospholipase A2 (phosphatidate, n-C16:1) (periplasm)
   H2O + 1,2-dihexadec-9-enoyl-sn-glycerol 3-phosphate → 1-hexadec-9-enoyl-sn-glycerol 3-phosphate + H+ + Hexadecenoate (n-C16:1)  (periplasm)
   Genes: k141_115_53

114. Lysophospholipase L1 (2-acylglycerophosphotidate, n-C16:1) (periplasm)
   1-hexadec-9-enoyl-sn-glycerol 3-phosphate + H2O → Glycerol 3-phosphate + H+ + Hexadecenoate (n-C16:1)  (periplasm)
   Genes: k141_210_14

115. Phospholipase A1 (phosphatidylglycerol, n-C16:1) (periplasm)
   H2O + Phosphatidylglycerol (dihexadec-9-enoyl, n-C16:1) → 2-Acyl-sn-glycero-3-phosphoglycerol (n-C16:1) + H+ + Hexadecenoate (n-C16:1)  (periplasm)
   Genes: k141_115_53

116. Phospholipase A2 (phosphatidylglycerol, n-C16:1) (periplasm)
   H2O + Phosphatidylglycerol (dihexadec-9-enoyl, n-C16:1) → 1-Acyl-sn-glycero-3-phosphoglycerol (n-C16:1) + H+ + Hexadecenoate (n-C16:1)  (periplasm)
   Genes: k141_115_53

117. Lysophospholipase L1 (2-acylglycerophosphoglycerol, n-C16:1) (periplasm)
   1-Acyl-sn-glycero-3-phosphoglycerol (n-C16:1) + H2O → Glycerophosphoglycerol + H+ + Hexadecenoate (n-C16:1)  (periplasm)
   Genes: k141_210_14

118. Cardiolipin synthase (periplasmic, n-C18:0)
   2 Phosphatidylglycerol (dioctadecanoyl, n-C18:0) ⇌ Cardiolipin (tetraoctadecanoyl, n-C18:0) + Glycerol  (periplasm)
   Genes: k141_111_12 or k141_140_91 or k141_226_99

119. Cardiolipin hydrolase (periplasm, n-C18:0)
   Cardiolipin (tetraoctadecanoyl, n-C18:0) + H2O → H+ + 1,2-dioctadecanoyl-sn-glycerol 3-phosphate + Phosphatidylglycerol (dioctadecanoyl, n-C18:0)  (periplasm)

120. Phosphatidate phosphatase (periplasmic, n-C18:0)
   H2O + 1,2-dioctadecanoyl-sn-glycerol 3-phosphate → 1,2-Diacyl-sn-glycerol (dioctadecanoyl, n-C18:0) + Phosphate  (periplasm)
   Genes: k141_224_24

121. Phospholipase A1 (phosphatidylglycerol, n-C18:0) (periplasm)
   H2O + Phosphatidylglycerol (dioctadecanoyl, n-C18:0) → 2-Acyl-sn-glycero-3-phosphoglycerol (n-C18:0) + H+ + Octadecanoate (n-C18:0)  (periplasm)
   Genes: k141_115_53

122. Cardiolipin synthase (periplasmic, n-C18:1)
   2 Phosphatidylglycerol (dioctadec-11-enoyl, n-C18:1) ⇌ Cardiolipin (tetraoctadec-11-enoyl, n-C18:1) + Glycerol  (periplasm)
   Genes: k141_111_12 or k141_140_91 or k141_226_99

123. Cardiolipin hydrolase (periplasm, n-C18:1)
   Cardiolipin (tetraoctadec-11-enoyl, n-C18:1) + H2O → H+ + 1,2-dioctadec-11-enoyl-sn-glycerol 3-phosphate + Phosphatidylglycerol (dioctadec-11-enoyl, n-C18:1)  (periplasm)

124. Phosphatidate phosphatase (periplasmic, n-C18:1)
   H2O + 1,2-dioctadec-11-enoyl-sn-glycerol 3-phosphate → 1,2-Diacyl-sn-glycerol (dioctadec-11-enoyl, n-C18:1) + Phosphate  (periplasm)
   Genes: k141_224_24

125. Phospholipase A1 (phosphatidylglycerol, n-C18:1) (periplasm)
   H2O + Phosphatidylglycerol (dioctadec-11-enoyl, n-C18:1) → 2-Acyl-sn-glycero-3-phosphoglycerol (n-C18:1) + H+ + Octadecenoate (n-C18:1)  (periplasm)
   Genes: k141_115_53

126. Phosphatidylglycerol phosphate phosphatase (periplasm, n-C14:0)
   H2O + Phosphatidylglycerophosphate (ditetradecanoyl, n-C14:0) → Phosphatidylglycerol (ditetradecanoyl, n-C14:0) + Phosphate  (periplasm)
   Genes: k141_188_8 or k141_224_24

127. Phosphatidylglycerol phosphate phosphatase (periplasm, n-C14:1)
   H2O + Phosphatidylglycerophosphate (ditetradec-7-enoyl, n-C14:1) → Phosphatidylglycerol (ditetradec-7-enoyl, n-C14:1) + Phosphate  (periplasm)
   Genes: k141_188_8 or k141_224_24

128. Phosphatidylglycerol phosphate phosphatase (periplasm, n-C16:0), EC 3.1.3.27
   H2O + Phosphatidylglycerophosphate (dihexadecanoyl, n-C16:0) → Phosphatidylglycerol (dihexadecanoyl, n-C16:0) + Phosphate  (periplasm)
   Genes: k141_188_8 or k141_224_24

129. Phosphatidylglycerol phosphate phosphatase (periplasm, n-C16:1), EC 3.1.3.27
   H2O + Phosphatidylglycerophosphate (dihexadec-9-enoyl, n-C16:1) → Phosphatidylglycerol (dihexadec-9-enoyl, n-C16:1) + Phosphate  (periplasm)
   Genes: k141_188_8 or k141_224_24

130. Phosphatidylglycerol phosphate phosphatase (periplasm, n-C18:0), EC 3.1.3.27
   H2O + Phosphatidylglycerophosphate (dioctadecanoyl, n-C18:0) → Phosphatidylglycerol (dioctadecanoyl, n-C18:0) + Phosphate  (periplasm)
   Genes: k141_188_8 or k141_224_24

131. Phosphatidylglycerol phosphate phosphatase (periplasm, n-C18:1), EC 3.1.3.27
   H2O + Phosphatidylglycerophosphate (dioctadec-11-enoyl, n-C18:1) → Phosphatidylglycerol (dioctadec-11-enoyl, n-C18:1) + Phosphate  (periplasm)
   Genes: k141_188_8 or k141_224_24

132. Phospholipase A1 (phosphatidylethanolamine, n-C12:0) (periplasm)
   H2O + Phosphatidylethanolamine (didodecanoyl, n-C12:0) → 2-Acyl-sn-glycero-3-phosphoethanolamine (n-C12:0) + Dodecanoate (n-C12:0) + H+  (periplasm)
   Genes: k141_115_53

133. Phospholipase A1 (phosphatidylethanolamine, n-C14:0) (periplasm)
   H2O + Phosphatidylethanolamine (ditetradecanoyl, n-C14:0) → 2-Acyl-sn-glycero-3-phosphoethanolamine (n-C14:0) + H+ + Tetradecanoate (n-C14:0)  (periplasm)
   Genes: k141_115_53

134. Phospholipase A1 (phosphatidylethanolamine, n-C14:1) (periplasm)
   H2O + Phosphatidylethanolamine (ditetradec-7-enoyl, n-C14:1) → 2-Acyl-sn-glycero-3-phosphoethanolamine (n-C14:1) + H+ + Tetradecenoate (n-C14:1)  (periplasm)
   Genes: k141_115_53

135. Phospholipase A1 (phosphatidylethanolamine, n-C16:0) (periplasm), EC 3.1.1.32
   H2O + Phosphatidylethanolamine (dihexadecanoyl, n-C16:0) → 2-Acyl-sn-glycero-3-phosphoethanolamine (n-C16:0) + H+ + Hexadecanoate (n-C16:0)  (periplasm)
   Genes: k141_115_53

136. Phospholipase A1 (phosphatidylethanolamine, n-C16:1) (periplasm)
   H2O + Phosphatidylethanolamine (dihexadec-9enoyl, n-C16:1) → 2-Acyl-sn-glycero-3-phosphoethanolamine (n-C16:1) + H+ + Hexadecenoate (n-C16:1)  (periplasm)
   Genes: k141_115_53

137. Phospholipase A1 (phosphatidylethanolamine, n-C18:0) (periplasm), EC 3.1.1.32
   H2O + Phosphatidylethanolamine (dioctadecanoyl, n-C18:0) → 2-Acyl-sn-glycero-3-phosphoethanolamine (n-C18:0) + H+ + Octadecanoate (n-C18:0)  (periplasm)
   Genes: k141_115_53

138. Phospholipase A1 (phosphatidylethanolamine, n-C18:1) (periplasm)
   H2O + Phosphatidylethanolamine (dioctadec-11-enoyl, n-C18:1) → 2-Acyl-sn-glycero-3-phosphoethanolamine (n-C18:1) + H+ + Octadecenoate (n-C18:1)  (periplasm)
   Genes: k141_115_53

139. Phospholipase A2 (phosphatidylethanolamine, n-C12:0) (periplasm)
   H2O + Phosphatidylethanolamine (didodecanoyl, n-C12:0) → 1-Acyl-sn-glycero-3-phosphoethanolamine (n-C12:0) + Dodecanoate (n-C12:0) + H+  (periplasm)
   Genes: k141_115_53

140. Lysophospholipase L1 (2-acylglycerophosphoethanolamine, n-C12:0) (periplasm)
   1-Acyl-sn-glycero-3-phosphoethanolamine (n-C12:0) + H2O → Dodecanoate (n-C12:0) + Sn-Glycero-3-phosphoethanolamine + H+  (periplasm)
   Genes: k141_210_14

141. Glycerophosphodiester phosphodiesterase (Glycerophosphoethanolamine), EC 3.1.4.2, 3.1.4.46
   Sn-Glycero-3-phosphoethanolamine + H2O → Ethanolamine + Glycerol 3-phosphate + H+  (periplasm)
   Genes: k141_153_54

142. Phospholipase A2 (phosphatidylethanolamine, n-C14:1) (periplasm)
   H2O + Phosphatidylethanolamine (ditetradec-7-enoyl, n-C14:1) → 1-Acyl-sn-glycero-3-phosphoethanolamine (n-C14:1) + H+ + Tetradecenoate (n-C14:1)  (periplasm)
   Genes: k141_115_53

143. Lysophospholipase L1 (2-acylglycerophosphoethanolamine, n-C14:1) (periplasm)
   1-Acyl-sn-glycero-3-phosphoethanolamine (n-C14:1) + H2O → Sn-Glycero-3-phosphoethanolamine + H+ + Tetradecenoate (n-C14:1)  (periplasm)
   Genes: k141_210_14

144. Phospholipase A2 (phosphatidylethanolamine, n-C16:1) (periplasm)
   H2O + Phosphatidylethanolamine (dihexadec-9enoyl, n-C16:1) → 1-Acyl-sn-glycero-3-phosphoethanolamine (n-C16:1) + H+ + Hexadecenoate (n-C16:1)  (periplasm)
   Genes: k141_115_53

145. Lysophospholipase L1 (2-acylglycerophosphoethanolamine, n-C16:1) (periplasm)
   1-Acyl-sn-glycero-3-phosphoethanolamine (n-C16:1) + H2O → Sn-Glycero-3-phosphoethanolamine + H+ + Hexadecenoate (n-C16:1)  (periplasm)
   Genes: k141_210_14

146. CDP-Diacylglycerol pyrophostatase (n-C14:0), EC 3.6.1.26
   CDP-1,2-ditetradecanoylglycerol + H2O → CMP + 2 H+ + 1,2-ditetradecanoyl-sn-glycerol 3-phosphate  (cytosol)
   Genes: k141_76_20

147. CDP-diacylglycerol synthetase (n-C14:0), EC 2.7.7.41
   CTP + H+ + 1,2-ditetradecanoyl-sn-glycerol 3-phosphate → CDP-1,2-ditetradecanoylglycerol + Diphosphate  (cytosol)
   Genes: k141_30_41 or k141_4_3

148. Phosphatidate phosphatase (n-C14:0)
   H2O + 1,2-ditetradecanoyl-sn-glycerol 3-phosphate → 1,2-Diacyl-sn-glycerol (ditetradecanoyl, n-C14:0) + Phosphate  (cytosol)
   Genes: k141_224_24

149. Diacylglycerol kinase (n-C14:0)
   1,2-Diacyl-sn-glycerol (ditetradecanoyl, n-C14:0) + ATP → ADP + H+ + 1,2-ditetradecanoyl-sn-glycerol 3-phosphate  (cytosol)
   Genes: k141_239_18

150. CDP-Diacylglycerol pyrophostatase (n-C16:0), EC 3.6.1.26
   CDP-1,2-dihexadecanoylglycerol + H2O → CMP + 2 H+ + 1,2-dihexadecanoyl-sn-glycerol 3-phosphate  (cytosol)
   Genes: k141_76_20

151. CDP-diacylglycerol synthetase (n-C16:0), EC 2.7.7.41
   CTP + H+ + 1,2-dihexadecanoyl-sn-glycerol 3-phosphate → CDP-1,2-dihexadecanoylglycerol + Diphosphate  (cytosol)
   Genes: k141_30_41 or k141_4_3

152. Phosphatidate phosphatase (n-C16:0), EC 3.1.3.4
   H2O + 1,2-dihexadecanoyl-sn-glycerol 3-phosphate → 1,2-Diacyl-sn-glycerol (dihexadecanoyl, n-C16:0) + Phosphate  (cytosol)
   Genes: k141_224_24

153. Diacylglycerol kinase (n-C16:0), EC 2.7.1.107
   1,2-Diacyl-sn-glycerol (dihexadecanoyl, n-C16:0) + ATP → ADP + H+ + 1,2-dihexadecanoyl-sn-glycerol 3-phosphate  (cytosol)
   Genes: k141_198_5 or k141_239_18

154. CDP-Diacylglycerol pyrophostatase (n-C18:0), EC 3.6.1.26
   CDP-1,2-dioctadecanoylglycerol + H2O → CMP + 2 H+ + 1,2-dioctadecanoyl-sn-glycerol 3-phosphate  (cytosol)
   Genes: k141_76_20

155. CDP-diacylglycerol synthetase (n-C18:0), EC 2.7.7.41
   CTP + H+ + 1,2-dioctadecanoyl-sn-glycerol 3-phosphate → CDP-1,2-dioctadecanoylglycerol + Diphosphate  (cytosol)
   Genes: k141_30_41 or k141_4_3

156. Phosphatidate phosphatase (n-C18:0)
   H2O + 1,2-dioctadecanoyl-sn-glycerol 3-phosphate → 1,2-Diacyl-sn-glycerol (dioctadecanoyl, n-C18:0) + Phosphate  (cytosol)
   Genes: k141_224_24

157. Diacylglycerol kinase (n-C18:0)
   1,2-Diacyl-sn-glycerol (dioctadecanoyl, n-C18:0) + ATP → ADP + H+ + 1,2-dioctadecanoyl-sn-glycerol 3-phosphate  (cytosol)
   Genes: k141_239_18

158. CDP-Diacylglycerol pyrophostatase (n-C18:1), EC 3.6.1.26
   CDP-1,2-dioctadec-11-enoylglycerol + H2O → CMP + 2 H+ + 1,2-dioctadec-11-enoyl-sn-glycerol 3-phosphate  (cytosol)
   Genes: k141_76_20

159. CDP-diacylglycerol synthetase (n-C18:1), EC 2.7.7.41
   CTP + H+ + 1,2-dioctadec-11-enoyl-sn-glycerol 3-phosphate → CDP-1,2-dioctadec-11-enoylglycerol + Diphosphate  (cytosol)
   Genes: k141_30_41 or k141_4_3

160. Phosphatidate phosphatase (n-C18:1)
   H2O + 1,2-dioctadec-11-enoyl-sn-glycerol 3-phosphate → 1,2-Diacyl-sn-glycerol (dioctadec-11-enoyl, n-C18:1) + Phosphate  (cytosol)
   Genes: k141_224_24

161. Diacylglycerol kinase (n-C18:1)
   1,2-Diacyl-sn-glycerol (dioctadec-11-enoyl, n-C18:1) + ATP → ADP + H+ + 1,2-dioctadec-11-enoyl-sn-glycerol 3-phosphate  (cytosol)
   Genes: k141_239_18